# Cardiolipin Biosynthesis CL(20:5(5Z,8Z,11Z,14Z,17Z)/18:4(6Z,9Z,12Z,15Z)/22:6(4Z,7Z,10Z,13Z,16Z,19Z)/18:4(6Z,9Z,12Z,15Z)) (SMP0327004, PW332692)

Organism: Mus musculus
Category: Metabolite Pathway / Metabolic
Propagated by homology from PW246381

## Reactions among these elements
1. Dihydroxyacetone phosphate + NADH => Glycerol 3-phosphate + NAD; catalyst: Glycerol-3-phosphate dehydrogenase [NAD(+)], cytoplasmic (Gpd1)
2. Eicosapentaenoyl-CoA + Glycerol 3-phosphate => Coenzyme A + LysoPA(20:5(5Z,8Z,11Z,14Z,17Z)/0:0); catalyst: Glycerol-3-phosphate acyltransferase (Gpam)

## Proteins
Glycerol-3-phosphate dehydrogenase [NAD(+)], cytoplasmic (Gpd1, P13707); Glycerol-3-phosphate dehydrogenase [NAD(+)], cytoplasmic (Gpd1, Q5DTS5); 1-Acyl-sn-glycerol-3-phosphate acyltransferase epsilon (Agpat5, Q9D1E8); 1-acyl-sn-glycerol-3-phosphate acyltransferase epsilon (Agpat5, Q8CGN6); Phosphatidate cytidylyltransferase 2 (Cds2, Q99L43); Phosphatidate cytidylyltransferase 2 (Cds2, Q6NSU1); CDP-diacylglycerol--glycerol-3-phosphate 3-phosphatidyltransferase, mitochondrial (Pgs1, Q8BHF7); CDP-diacylglycerol--glycerol-3-phosphate 3-phosphatidyltransferase, mitochondrial (Pgs1, Q8R4R7); Phosphatidylglycerophosphatase and protein-tyrosine phosphatase 1 (Ptpmt1, Q66GT5); Phosphatidylglycerophosphatase and protein-tyrosine phosphatase 1 (Ptpmt1, Q9D622); Glycerol-3-phosphate acyltransferase; Cardiolipin synthase

## Genes in the diagram
Gpam, Crls1

## Metabolites
Coenzyme A; Cytidine monophosphate; Cytidine triphosphate; Dihydroxyacetone phosphate; Eicosapentaenoyl-CoA; Glycerol 3-phosphate; Hydrogen Ion; LysoPA(20:5(5Z,8Z,11Z,14Z,17Z)/0:0); NAD; NADH; PA(20:5(5Z,8Z,11Z,14Z,17Z)/18:4(6Z,9Z,12Z,15Z)); PG(16:0/16:0); Phosphate; Pyrophosphate; Stearidonoyl-CoA; Water

## Summary
Cardiolipin (CL) is an important component of the inner mitochondrial membrane where it constitutes about 20% of the total lipid composition. It is essential for the optimal function of numerous enzymes that are involved in mitochondrial energy metabolism (Wikipedia). Cardiolipin biosynthesis occurs mainly in the mitochondria, but there also exists an alternative synthesis route for CDP-diacylglycerol that takes place in the endoplasmic reticulum. This second route may supplement this pathway. All membrane-localized enzymes are coloured dark green in the image. First, dihydroxyacetone phosphate (or glycerone phosphate) from glycolysis is used by the cytosolic enzyme glycerol-3-phosphate dehydrogenase [NAD(+)] to synthesize sn-glycerol 3-phosphate. Second, the mitochondrial outer membrane enzyme glycerol-3-phosphate acyltransferase esterifies an acyl-group to the sn-1 position of sn-glycerol 3-phosphate to form 1-acyl-sn-glycerol 3-phosphate (lysophosphatidic acid or LPA). Third, the enzyme 1-acyl-sn-glycerol-3-phosphate acyltransferase converts LPA into phosphatidic acid (PA or 1,2-diacyl-sn-glycerol 3-phosphate) by esterifying an acyl-group to the sn-2 position of the glycerol backbone. PA is then transferred to the inner mitochondrial membrane to continue cardiolipin synthesis. Fourth, magnesium-dependent phosphatidate cytidylyltransferase catalyzes the conversion of PA into CDP-diacylglycerol. Fifth, CDP-diacylglycerol--glycerol-3-phosphate 3-phosphatidyltransferase synthesizes phosphatidylglycerophosphate (PGP). Sixth, phosphatidylglycerophosphatase and protein-tyrosine phosphatase dephosphorylates PGP to form phosphatidylglycerol (PG). Last, cardiolipin synthase catalyzes the synthesis of cardiolipin by transferring a phosphatidyl group from a second CDP-diacylglycerol to PG. It requires a divalent metal cation cofactor.

## References
PMID 3027100, PMID 3755721, PMID 3015943, PMID 1721057, PMID 16682971, PMID 16141072